KBase model GCF_000024565.1: Ubiquinone and other terpenoid-quinone biosynthesis
Organism: Streptobacillus moniliformis DSM 12112
12 reactions and 2 genes.
The model file names no subsystems; reactions are grouped by the subsystem or pathway that their identifiers have in BiGG, VMH, KEGG or MetaCyc, so a group may be only a fragment of its pathway.

- 2-Oxoglutarate + L-Tyrosine <=> L-Glutamate + p-hydroxyphenylpyruvate in the cytosol. L-Tyrosine:2-oxoglutarate aminotransferase (EC 2.6.1.1, 2.6.1.5, 2.6.1.57), encoded by SMON_RS06885 and SMON_RS02815. KEGG R00734.
- 4-Hydroxybenzoate + Farnesylfarnesylgeraniol => PPi + H+ + 3-Octaprenyl-4-hydroxybenzoate in the cytosol. all-trans-octaprenyl-diphosphate:4-hydroxybenzoate 3-octaprenyltransferase (EC 2.5.1.-, 2.5.1.39), no gene assigned. KEGG R05615.
- H+ + 3-Octaprenyl-4-hydroxybenzoate => CO2 + 2-Octaprenylphenol in the cytosol. 3-octaprenyl-4-hydroxybenzoate carboxy-lyase (EC 4.1.1.-), no gene assigned. KEGG R04986.
- CO2 + Homogentisate => O2 + p-hydroxyphenylpyruvate in the cytosol. 4-Hydroxyphenylpyruvate:oxygen oxidoreductase (hydroxylating,decarboxylating) (EC 1.13.11.27), no gene assigned. KEGG R02521.
- S-Adenosyl-L-methionine + 2-Octaprenyl-6-methoxy-1,4-benzoquinone => S-Adenosyl-homocysteine + H+ + 2-Octaprenyl-3-methyl-6-methoxy-1,4-benzoquinone in the cytosol. rxn03397_c0 (EC 2.1.1.201), no gene assigned. KEGG R04990.
- NADPH + O2 + H+ + 2-Octaprenyl-3-methyl-6-methoxy-1,4-benzoquinone => H2O + NADP + 2-Octaprenyl-3-methyl-5-hydroxy-6-methoxy-1,4-benzoquinone in the cytosol. 2-Octaprenyl-3-methyl-6-methoxy-1,4-benzoquinone ,NADPH2:oxygen oxidoreductase (EC 1.14.13.-), no gene assigned. KEGG R06146.
- S-Adenosyl-L-methionine + 2-Octaprenyl-3-methyl-5-hydroxy-6-methoxy-1,4-benzoquinone => S-Adenosyl-homocysteine + H+ + Ubiquinone-8 in the cytosol. 3-demethylubiquinone-9 3-o-methyltransferase (EC 2.1.1.64), no gene assigned. KEGG R05614.
- Chorismate => Isochorismate in the cytosol. Chorismate hydroxymutase (EC 5.4.4.2, 5.4.99.6), no gene assigned. KEGG R01717.
- SHCHC => H2O + Succinylbenzoate in the cytosol. (1R,6R)-6-hydroxy-2-succinylcyclohexa-2,4-diene-1-carboxylate hydrolyase (2-succinylbenzoate-forming) (EC 4.2.1.113), no gene assigned. KEGG R04031.
- ATP + CoA + Succinylbenzoate => PPi + AMP + H+ + Succinylbenzoyl-CoA in the cytosol. O-Succinylbenzoate:CoA ligase (AMP-forming) (EC 6.2.1.26), no gene assigned. KEGG R04030.
- Succinylbenzoyl-CoA => CoA + 1-4-Dihydroxy-2-naphthoate in the cytosol. O-Succinylbenzoyl-CoA 1,4-dihydroxy-2-naphthoate-lyase (EC 4.1.3.36), no gene assigned. KEGG R04150.
- S-Adenosyl-L-methionine + 2-Octaprenyl-6-hydroxyphenol => S-Adenosyl-homocysteine + H+ + 2-Octaprenyl-6-methoxyphenol in the cytosol. S-adenosyl-L-methionine:3-(all-trans-octaprenyl)benzene-1,2-diol 2-O-methyltransferase (EC 2.1.1.222), no gene assigned. KEGG R04988.

Genes: SMON_RS06885, SMON_RS02815